One subsystem of Male whole body metabolic reconstruction, Harvetta. (Digital-Metabolic-Twin-Centre/gpuGEM), a genome-scale metabolic model of Homo sapiens: 324 reactions and 30 genes (part 1 of 2).

- Hydrogen Ion + H2O + Adenosine → Inosine + Ammonia in the cytosol. Adenosine Deaminase (EC 3.5.4.4), encoded by ADA. KEGG R01560; MetaNetX MNXR95432.
- Phosphate + Inosine ⇌ Hypoxanthine + Ribose 1-phosphate in the cytosol. Purine-Nucleoside Phosphorylase (Inosine) (EC 2.4.2.1, 2.4.2.15), encoded by PNP. KEGG R01863; MetaNetX MNXR103347.
- Phosphate + Deoxyinosine ⇌ Deoxyribose 1-phosphate + Hypoxanthine in the cytosol. Purine-Nucleoside Phosphorylase (Deoxyinosine) (EC 2.4.2.1, 2.4.2.4), encoded by PNP. KEGG R02748; MetaNetX MNXR103348.
- Phosphate + Deoxyadenosine ⇌ Adenine + Deoxyribose 1-phosphate in the cytosol. Purine-Nucleoside Phosphorylase (Deoxyadenosine) (EC 2.4.2.1), encoded by PNP. KEGG R02557; MetaNetX MNXR103344.
- Phosphate + Deoxyguanosine ⇌ Deoxyribose 1-phosphate + Guanine in the cytosol. Purine-Nucleoside Phosphorylase (Deoxyguanosine) (EC 2.4.2.1, 2.4.2.4), encoded by PNP. KEGG R01969; MetaNetX MNXR103346.
- Phosphate + Guanosine ⇌ Guanine + Ribose 1-phosphate in the cytosol. Purine-Nucleoside Phosphorylase (Guanosine) (EC 2.4.2.1, 2.4.2.15), encoded by PNP. KEGG R02147; MetaNetX MNXR103345.
- H2O + Inosinic acid → Phosphate + Inosine in the cytosol. 5'-Nucleotidase (IMP) (EC 3.1.3.5, 3.1.3.99), encoded by NT5C2 or NT5C1B or NT5C1B or NT5C1A or NT5C3A or NT5E. KEGG R01126; MetaNetX MNXR102030.
- H2O + AMP → Phosphate + Adenosine in the compartment l. "5'-Nucleotidase (AMP), Lysosomal" (EC 3.1.3.5), encoded by ACP2 or ACP3 or ACP6 or ACP5. KEGG R00183; MetaNetX MNXR102037.
- H2O + Pyrophosphate → Hydrogen Ion + 2 Phosphate in the compartment x. Pyrophosphate Phosphohydrolase (EC 3.6.1.1), encoded by LHPP or PPA2 or PPA1. KEGG R00004; MetaNetX MNXR100808.
- H2O + ADP → Hydrogen Ion + Phosphate + AMP in the cytosol. ATP Pyrophosphohydrolase (EC 3.6.1.5), encoded by ENTPD1 or ENTPD3 or ENTPD8.
- Ammonia + NADP + Inosinic acid ⇌ 2 Hydrogen Ion + NADPH + Guanosine monophosphate in the cytosol. NADH:Guanosine-5-Phosphate Oxidoreductase (Deaminating) (EC 1.7.1.7), encoded by GMPR2 or GMPR.
- Hydrogen peroxide + Uric acid ⇌ 2 Hydrogen Ion + Urea + Alloxan in the cytosol. Peroxidase (EC 1.11.1.7), encoded by TPO or PRDX6.
- H2O + Hydrogen Ion + Adenine → Ammonia + Hypoxanthine in the cytosol. HMR_9797, no gene assigned.
- Phosphate + Inosine ⇌ Hypoxanthine + Ribose 1-phosphate in the cytosol. Purine-Nucleoside Phosphorylase (Inosine) (EC 2.4.2.1, 2.4.2.15), encoded by PNP. KEGG R01863; MetaNetX MNXR103347.
- Phosphate + Deoxyinosine ⇌ Deoxyribose 1-phosphate + Hypoxanthine in the cytosol. Purine-Nucleoside Phosphorylase (Deoxyinosine) (EC 2.4.2.1, 2.4.2.4), encoded by PNP. KEGG R02748; MetaNetX MNXR103348.
- Phosphate + Deoxyadenosine ⇌ Deoxyribose 1-phosphate + Adenine in the cytosol. Purine-Nucleoside Phosphorylase (Deoxyadenosine) (EC 2.4.2.1), encoded by PNP. KEGG R02557; MetaNetX MNXR103344.
- Phosphate + Deoxyguanosine ⇌ Deoxyribose 1-phosphate + Guanine in the cytosol. Purine-Nucleoside Phosphorylase (Deoxyguanosine) (EC 2.4.2.1, 2.4.2.4), encoded by PNP. KEGG R01969; MetaNetX MNXR103346.
- Phosphate + Guanosine ⇌ Guanine + Ribose 1-phosphate in the cytosol. Purine-Nucleoside Phosphorylase (Guanosine) (EC 2.4.2.1, 2.4.2.15), encoded by PNP. KEGG R02147; MetaNetX MNXR103345.
- H2O + Hydrogen Ion + Adenosine → Ammonia + Inosine in the cytosol. Adenosine Deaminase (EC 3.5.4.4), encoded by ADA. KEGG R01560; MetaNetX MNXR95432.
- H2O + AMP → Phosphate + Adenosine in the mitochondrion. Adenosine 5-Monophosphate Phosphohydrolase (EC 3.1.3.5), encoded by NT5C2 or NT5C1A or NT5C3A or NT5C or NT5E or NT5C1B or NT5M or NT5C1B-RDH14. KEGG R00183; MetaNetX MNXR102037.
- H2O + Oxygen + Xanthine → Hydrogen peroxide + Uric acid in the cytosol. Xanthine:Oxygen Oxidoreductase (EC 1.17.3.2), encoded by XDH. MetaNetX MNXR5352.
- H2O + Oxygen + Uric acid ⇌ Hydrogen peroxide + 5-Hydroxyisourate in the cytosol. Urate:Oxygen Oxidoreductase (EC 1.7.3.3), no gene assigned. KEGG R02106.
- H2O + 5-Hydroxyisourate ⇌ CO2 + Allantoin in the cytosol. RE3352C, no gene assigned. MetaNetX MNXR93881.
- ATP [cytosol] + AMP [compartment x] ⇌ AMP [cytosol] + ATP [compartment x]. Mitochondrial Carrier (Mc) Tcdb:2.A.29.20.1, encoded by SLC25A17. MetaNetX MNXR96124.
- ATP [cytosol] + Phosphate [mitochondrion] → Phosphate [cytosol] + ATP [mitochondrion]. Facilitated Diffusion, no gene assigned. MetaNetX MNXR105401.
- ATP [cytosol] + ADP [compartment l] → ADP [cytosol] + ATP [compartment l]. Postulated Transport Reaction, no gene assigned.
- H2O + Inosinic acid → Phosphate + Inosine in the cytosol. 5'-Nucleotidase (IMP) (EC 3.1.3.5, 3.1.3.99), encoded by NT5C2 or NT5C1B or NT5C1B or NT5C1A or NT5C3A or NT5E. KEGG R01126; MetaNetX MNXR102030.
- Hydrogen Ion + H2O + Adenosine → Ammonia + Inosine in the luC. Adenosine Deaminase, Extracellular (Colon), encoded by ADA.
- H2O + AMP → Phosphate + Adenosine in the compartment l. "5'-Nucleotidase (AMP), Lysosomal" (EC 3.1.3.5), encoded by ACP2 or ACP3 or ACP6 or ACP5. KEGG R00183; MetaNetX MNXR102037.
- Oxygen + H2O + Hypoxanthine → Hydrogen peroxide + Xanthine in the compartment x. Xanthine Oxidase (EC 1.17.3.2), encoded by XDH. KEGG R01769; MetaNetX MNXR105229.
- NAD + H2O + Xanthine → Hydrogen Ion + NADH + Uric acid in the compartment x. "Xanthine Dehydrogenase, Peroxisomal" (EC 1.17.1.4), encoded by XDH. KEGG R02103; MetaNetX MNXR105225.
- Oxygen + H2O + Xanthine → Hydrogen peroxide + Uric acid in the compartment x. "Xanthine Oxidase, Peroxisomal" (EC 1.17.3.2), encoded by XDH. KEGG R02107; MetaNetX MNXR105228.
- H2O + Pyrophosphate → Hydrogen Ion + 2 Phosphate in the compartment x. Pyrophosphate Phosphohydrolase (EC 3.6.1.1), encoded by LHPP or PPA2 or PPA1. KEGG R00004; MetaNetX MNXR100808.
- H2O + ADP → Hydrogen Ion + Phosphate + AMP in the cytosol. ATP Pyrophosphohydrolase (EC 3.6.1.5), encoded by ENTPD1 or ENTPD3 or ENTPD8.
- H2O + Hydrogen Ion + Adenosine → Ammonia + Inosine in the cytosol. Adenosine Deaminase (EC 3.5.4.4), encoded by ADA. KEGG R01560; MetaNetX MNXR95432.
- Adenosine [cytosol] + Inosine [extracellular space] ⇌ Inosine [cytosol] + Adenosine [extracellular space]. Facilitated Diffusion, no gene assigned. MetaNetX MNXR105392.
- Hydrogen Ion + H2O + Adenosine → Ammonia + Inosine in the extracellular space. "Adenosine Deaminase, Extracellular" (EC 3.5.4.4), encoded by ADA. KEGG R01560; MetaNetX MNXR95432.
- Phosphate + Inosine ⇌ Hypoxanthine + Ribose 1-phosphate in the cytosol. Purine-Nucleoside Phosphorylase (Inosine) (EC 2.4.2.1, 2.4.2.15), encoded by PNP. KEGG R01863; MetaNetX MNXR103347.
- Phosphate + Deoxyinosine ⇌ Deoxyribose 1-phosphate + Hypoxanthine in the cytosol. Purine-Nucleoside Phosphorylase (Deoxyinosine) (EC 2.4.2.1, 2.4.2.4), encoded by PNP. KEGG R02748; MetaNetX MNXR103348.
- Phosphate + Deoxyadenosine ⇌ Deoxyribose 1-phosphate + Adenine in the cytosol. Purine-Nucleoside Phosphorylase (Deoxyadenosine) (EC 2.4.2.1), encoded by PNP. KEGG R02557; MetaNetX MNXR103344.
- Phosphate + Deoxyguanosine ⇌ Deoxyribose 1-phosphate + Guanine in the cytosol. Purine-Nucleoside Phosphorylase (Deoxyguanosine) (EC 2.4.2.1, 2.4.2.4), encoded by PNP. KEGG R01969; MetaNetX MNXR103346.
- H2O + Hydrogen Ion + Guanine → Ammonia + Xanthine in the cytosol. Guanine Deaminase (EC 3.5.4.3), encoded by GDA. KEGG R01676; MetaNetX MNXR100464.
- H2O + NAD + Xanthine → Hydrogen Ion + NADH + Uric acid in the cytosol. Xanthine:NAD+ Oxidoreductase (EC 1.17.1.4), encoded by XDH. MetaNetX MNXR5348.
- Ammonia + NADP + Inosinic acid ⇌ 2 Hydrogen Ion + NADPH + Guanosine monophosphate in the cytosol. NADH:Guanosine-5-Phosphate Oxidoreductase (Deaminating) (EC 1.7.1.7), encoded by GMPR2 or GMPR.
- Hydrogen peroxide + Uric acid ⇌ 2 Hydrogen Ion + Urea + Alloxan in the cytosol. Peroxidase (EC 1.11.1.7), encoded by TPO or PRDX6.
- H2O + Hydrogen Ion + Adenine → Ammonia + Hypoxanthine in the cytosol. HMR_9797, no gene assigned.
- H2O + Oxygen + Xanthine → Hydrogen peroxide + Uric acid in the cytosol. Xanthine:Oxygen Oxidoreductase (EC 1.17.3.2), encoded by XDH. MetaNetX MNXR5352.
- Phosphate + Guanosine ⇌ Guanine + Ribose 1-phosphate in the cytosol. Purine-Nucleoside Phosphorylase (Guanosine) (EC 2.4.2.1, 2.4.2.15), encoded by PNP. KEGG R02147; MetaNetX MNXR103345.
- H2O + AMP → Phosphate + Adenosine in the mitochondrion. Adenosine 5-Monophosphate Phosphohydrolase (EC 3.1.3.5), encoded by NT5C2 or NT5C1A or NT5C3A or NT5C or NT5E or NT5C1B or NT5M or NT5C1B-RDH14. KEGG R00183; MetaNetX MNXR102037.
- AMP + Pyrophosphate ⇌ Adenine + Phosphoribosyl pyrophosphate in the extracellular space. AMP:Pyrophosphate Phosphoribosyltransferase (EC 2.4.2.7, 2.4.2.8), encoded by HPRT1 and APRT. KEGG R00190; MetaNetX MNXR95482.
- H2O + Guanosine triphosphate → Hydrogen Ion + Pyrophosphate + Guanosine monophosphate in the cytosol. Guanosine 5-Triphosphate Pyrophosphohydrolase (EC 3.6.1.19), encoded by ITPA. MetaNetX MNXR3897.
- ATP [cytosol] + AMP [compartment x] ⇌ AMP [cytosol] + ATP [compartment x]. Mitochondrial Carrier (Mc) Tcdb:2.A.29.20.1, encoded by SLC25A17. MetaNetX MNXR96124.
- ATP [cytosol] + Phosphate [mitochondrion] → Phosphate [cytosol] + ATP [mitochondrion]. Facilitated Diffusion, no gene assigned. MetaNetX MNXR105401.
- ATP [cytosol] + ADP [compartment l] → ADP [cytosol] + ATP [compartment l]. Postulated Transport Reaction, no gene assigned.
- ADP [cytosol] + ATP [compartment x] ⇌ ATP [cytosol] + ADP [compartment x]. Utilized Transport (EC 2.7.4.6), no gene assigned. KEGG R00124; MetaNetX MNXR96123.
- H2O + Inosinic acid → Phosphate + Inosine in the cytosol. 5'-Nucleotidase (IMP) (EC 3.1.3.5, 3.1.3.99), encoded by NT5C2 or NT5C1B or NT5C1B or NT5C1A or NT5C3A or NT5E. KEGG R01126; MetaNetX MNXR102030.
- H2O + AMP → Phosphate + Adenosine in the compartment l. "5'-Nucleotidase (AMP), Lysosomal" (EC 3.1.3.5), encoded by ACP2 or ACP3 or ACP6 or ACP5. KEGG R00183; MetaNetX MNXR102037.
- H2O + Pyrophosphate → Hydrogen Ion + 2 Phosphate in the compartment x. Pyrophosphate Phosphohydrolase (EC 3.6.1.1), encoded by LHPP or PPA2 or PPA1. KEGG R00004; MetaNetX MNXR100808.
- H2O + ADP → Hydrogen Ion + Phosphate + AMP in the cytosol. ATP Pyrophosphohydrolase (EC 3.6.1.5), encoded by ENTPD1 or ENTPD3 or ENTPD8.
- H2O + Hydrogen Ion + Adenosine → Ammonia + Inosine in the cytosol. Adenosine Deaminase (EC 3.5.4.4), encoded by ADA. KEGG R01560; MetaNetX MNXR95432.
- Phosphate + Inosine ⇌ Hypoxanthine + Ribose 1-phosphate in the cytosol. Purine-Nucleoside Phosphorylase (Inosine) (EC 2.4.2.1, 2.4.2.15), encoded by PNP. KEGG R01863; MetaNetX MNXR103347.
- Phosphate + Guanosine ⇌ Guanine + Ribose 1-phosphate in the cytosol. Purine-Nucleoside Phosphorylase (Guanosine) (EC 2.4.2.1, 2.4.2.15), encoded by PNP. KEGG R02147; MetaNetX MNXR103345.
- H2O + Hydrogen Ion + Guanine → Ammonia + Xanthine in the cytosol. Guanine Deaminase (EC 3.5.4.3), encoded by GDA. KEGG R01676; MetaNetX MNXR100464.
- Ammonia + NADP + Inosinic acid ⇌ 2 Hydrogen Ion + NADPH + Guanosine monophosphate in the cytosol. NADH:Guanosine-5-Phosphate Oxidoreductase (Deaminating) (EC 1.7.1.7), encoded by GMPR2 or GMPR.
- H2O + Hydrogen Ion + Adenine → Ammonia + Hypoxanthine in the cytosol. HMR_9797, no gene assigned.
- H2O + AMP → Phosphate + Adenosine in the mitochondrion. Adenosine 5-Monophosphate Phosphohydrolase (EC 3.1.3.5), encoded by NT5C2 or NT5C1A or NT5C3A or NT5C or NT5E or NT5C1B or NT5M or NT5C1B-RDH14. KEGG R00183; MetaNetX MNXR102037.
- ATP [cytosol] + AMP [compartment x] ⇌ AMP [cytosol] + ATP [compartment x]. Mitochondrial Carrier (Mc) Tcdb:2.A.29.20.1, encoded by SLC25A17. MetaNetX MNXR96124.
- ADP [cytosol] + ATP [compartment x] ⇌ ATP [cytosol] + ADP [compartment x]. Utilized Transport (EC 2.7.4.6), no gene assigned. KEGG R00124; MetaNetX MNXR96123.
- Hydrogen Ion + H2O + Adenosine → Ammonia + Inosine in the extracellular space. "Adenosine Deaminase, Extracellular" (EC 3.5.4.4), encoded by ADA. KEGG R01560; MetaNetX MNXR95432.
- H2O + Pyrophosphate → Hydrogen Ion + 2 Phosphate in the compartment x. Pyrophosphate Phosphohydrolase (EC 3.6.1.1), encoded by LHPP or PPA2 or PPA1. KEGG R00004; MetaNetX MNXR100808.
- H2O + ADP → Hydrogen Ion + Phosphate + AMP in the cytosol. ATP Pyrophosphohydrolase (EC 3.6.1.5), encoded by ENTPD1 or ENTPD3 or ENTPD8.
- H2O + Hydrogen Ion + Guanine → Ammonia + Xanthine in the cytosol. Guanine Deaminase (EC 3.5.4.3), encoded by GDA. KEGG R01676; MetaNetX MNXR100464.
- Ammonia + NADP + Inosinic acid ⇌ 2 Hydrogen Ion + NADPH + Guanosine monophosphate in the cytosol. NADH:Guanosine-5-Phosphate Oxidoreductase (Deaminating) (EC 1.7.1.7), encoded by GMPR2 or GMPR.
- H2O + Hydrogen Ion + Adenine → Ammonia + Hypoxanthine in the cytosol. HMR_9797, no gene assigned.
- Phosphate + Deoxyinosine ⇌ Deoxyribose 1-phosphate + Hypoxanthine in the cytosol. Purine-Nucleoside Phosphorylase (Deoxyinosine) (EC 2.4.2.1, 2.4.2.4), encoded by PNP. KEGG R02748; MetaNetX MNXR103348.
- Phosphate + Deoxyadenosine ⇌ Deoxyribose 1-phosphate + Adenine in the cytosol. Purine-Nucleoside Phosphorylase (Deoxyadenosine) (EC 2.4.2.1), encoded by PNP. KEGG R02557; MetaNetX MNXR103344.
- Phosphate + Deoxyguanosine ⇌ Deoxyribose 1-phosphate + Guanine in the cytosol. Purine-Nucleoside Phosphorylase (Deoxyguanosine) (EC 2.4.2.1, 2.4.2.4), encoded by PNP. KEGG R01969; MetaNetX MNXR103346.
- Phosphate + Guanosine ⇌ Guanine + Ribose 1-phosphate in the cytosol. Purine-Nucleoside Phosphorylase (Guanosine) (EC 2.4.2.1, 2.4.2.15), encoded by PNP. KEGG R02147; MetaNetX MNXR103345.
- H2O + AMP → Phosphate + Adenosine in the mitochondrion. Adenosine 5-Monophosphate Phosphohydrolase (EC 3.1.3.5), encoded by NT5C2 or NT5C1A or NT5C3A or NT5C or NT5E or NT5C1B or NT5M or NT5C1B-RDH14. KEGG R00183; MetaNetX MNXR102037.
- ATP [cytosol] + AMP [compartment x] ⇌ AMP [cytosol] + ATP [compartment x]. Mitochondrial Carrier (Mc) Tcdb:2.A.29.20.1, encoded by SLC25A17. MetaNetX MNXR96124.
- ADP [cytosol] + ATP [compartment x] ⇌ ATP [cytosol] + ADP [compartment x]. Utilized Transport (EC 2.7.4.6), no gene assigned. KEGG R00124; MetaNetX MNXR96123.
- AMP + Pyrophosphate ⇌ Adenine + Phosphoribosyl pyrophosphate in the luP. AMP:Pyrophosphate Phosphoribosyltransferase (Pancreas), encoded by HPRT1 and APRT.
- Hydrogen Ion + H2O + Adenosine → Ammonia + Inosine in the extracellular space. "Adenosine Deaminase, Extracellular" (EC 3.5.4.4), encoded by ADA. KEGG R01560; MetaNetX MNXR95432.
- H2O + AMP → Phosphate + Adenosine in the compartment l. "5'-Nucleotidase (AMP), Lysosomal" (EC 3.1.3.5), encoded by ACP2 or ACP3 or ACP6 or ACP5. KEGG R00183; MetaNetX MNXR102037.
- Oxygen + H2O + Hypoxanthine → Hydrogen peroxide + Xanthine in the compartment x. Xanthine Oxidase (EC 1.17.3.2), encoded by XDH. KEGG R01769; MetaNetX MNXR105229.
- NAD + H2O + Xanthine → Hydrogen Ion + NADH + Uric acid in the compartment x. "Xanthine Dehydrogenase, Peroxisomal" (EC 1.17.1.4), encoded by XDH. KEGG R02103; MetaNetX MNXR105225.
- Oxygen + H2O + Xanthine → Hydrogen peroxide + Uric acid in the compartment x. "Xanthine Oxidase, Peroxisomal" (EC 1.17.3.2), encoded by XDH. KEGG R02107; MetaNetX MNXR105228.
- H2O + Pyrophosphate → Hydrogen Ion + 2 Phosphate in the compartment x. Pyrophosphate Phosphohydrolase (EC 3.6.1.1), encoded by LHPP or PPA2 or PPA1. KEGG R00004; MetaNetX MNXR100808.
- H2O + ADP → Hydrogen Ion + Phosphate + AMP in the cytosol. ATP Pyrophosphohydrolase (EC 3.6.1.5), encoded by ENTPD1 or ENTPD3 or ENTPD8.
- H2O + Hydrogen Ion + Adenosine → Ammonia + Inosine in the cytosol. Adenosine Deaminase (EC 3.5.4.4), encoded by ADA. KEGG R01560; MetaNetX MNXR95432.
- Phosphate + Inosine ⇌ Hypoxanthine + Ribose 1-phosphate in the cytosol. Purine-Nucleoside Phosphorylase (Inosine) (EC 2.4.2.1, 2.4.2.15), encoded by PNP. KEGG R01863; MetaNetX MNXR103347.
- Phosphate + Deoxyinosine ⇌ Deoxyribose 1-phosphate + Hypoxanthine in the cytosol. Purine-Nucleoside Phosphorylase (Deoxyinosine) (EC 2.4.2.1, 2.4.2.4), encoded by PNP. KEGG R02748; MetaNetX MNXR103348.
- Phosphate + Deoxyadenosine ⇌ Deoxyribose 1-phosphate + Adenine in the cytosol. Purine-Nucleoside Phosphorylase (Deoxyadenosine) (EC 2.4.2.1), encoded by PNP. KEGG R02557; MetaNetX MNXR103344.
- Phosphate + Deoxyguanosine ⇌ Deoxyribose 1-phosphate + Guanine in the cytosol. Purine-Nucleoside Phosphorylase (Deoxyguanosine) (EC 2.4.2.1, 2.4.2.4), encoded by PNP. KEGG R01969; MetaNetX MNXR103346.
- H2O + Hydrogen Ion + Guanine → Ammonia + Xanthine in the cytosol. Guanine Deaminase (EC 3.5.4.3), encoded by GDA. KEGG R01676; MetaNetX MNXR100464.
- H2O + NAD + Xanthine → Hydrogen Ion + NADH + Uric acid in the cytosol. Xanthine:NAD+ Oxidoreductase (EC 1.17.1.4), encoded by XDH. MetaNetX MNXR5348.
- Ammonia + NADP + Inosinic acid ⇌ 2 Hydrogen Ion + NADPH + Guanosine monophosphate in the cytosol. NADH:Guanosine-5-Phosphate Oxidoreductase (Deaminating) (EC 1.7.1.7), encoded by GMPR2 or GMPR.
- Hydrogen peroxide + Uric acid ⇌ 2 Hydrogen Ion + Urea + Alloxan in the cytosol. Peroxidase (EC 1.11.1.7), encoded by TPO or PRDX6.
- H2O + Oxygen + Uric acid ⇌ Hydrogen peroxide + 5-Hydroxyisourate in the cytosol. Urate:Oxygen Oxidoreductase (EC 1.7.3.3), no gene assigned. KEGG R02106.
- H2O + 5-Hydroxyisourate ⇌ CO2 + Allantoin in the cytosol. RE3352C, no gene assigned. MetaNetX MNXR93881.
- H2O + Oxygen + Xanthine → Hydrogen peroxide + Uric acid in the cytosol. Xanthine:Oxygen Oxidoreductase (EC 1.17.3.2), encoded by XDH. MetaNetX MNXR5352.
- Phosphate + Guanosine ⇌ Guanine + Ribose 1-phosphate in the cytosol. Purine-Nucleoside Phosphorylase (Guanosine) (EC 2.4.2.1, 2.4.2.15), encoded by PNP. KEGG R02147; MetaNetX MNXR103345.
- H2O + AMP → Phosphate + Adenosine in the mitochondrion. Adenosine 5-Monophosphate Phosphohydrolase (EC 3.1.3.5), encoded by NT5C2 or NT5C1A or NT5C3A or NT5C or NT5E or NT5C1B or NT5M or NT5C1B-RDH14. KEGG R00183; MetaNetX MNXR102037.
- AMP + Pyrophosphate ⇌ Adenine + Phosphoribosyl pyrophosphate in the extracellular space. AMP:Pyrophosphate Phosphoribosyltransferase (EC 2.4.2.7, 2.4.2.8), encoded by HPRT1 and APRT. KEGG R00190; MetaNetX MNXR95482.
- H2O + Guanosine triphosphate → Hydrogen Ion + Pyrophosphate + Guanosine monophosphate in the cytosol. Guanosine 5-Triphosphate Pyrophosphohydrolase (EC 3.6.1.19), encoded by ITPA. MetaNetX MNXR3897.
- ATP [cytosol] + ADP [compartment l] → ADP [cytosol] + ATP [compartment l]. Postulated Transport Reaction, no gene assigned.
- ADP [cytosol] + ATP [compartment x] ⇌ ATP [cytosol] + ADP [compartment x]. Utilized Transport (EC 2.7.4.6), no gene assigned. KEGG R00124; MetaNetX MNXR96123.
- H2O + Inosinic acid → Phosphate + Inosine in the cytosol. 5'-Nucleotidase (IMP) (EC 3.1.3.5, 3.1.3.99), encoded by NT5C2 or NT5C1B or NT5C1B or NT5C1A or NT5C3A or NT5E. KEGG R01126; MetaNetX MNXR102030.
- H2O + Pyrophosphate → Hydrogen Ion + 2 Phosphate in the compartment x. Pyrophosphate Phosphohydrolase (EC 3.6.1.1), encoded by LHPP or PPA2 or PPA1. KEGG R00004; MetaNetX MNXR100808.
- Ammonia + NADP + Inosinic acid ⇌ 2 Hydrogen Ion + NADPH + Guanosine monophosphate in the cytosol. NADH:Guanosine-5-Phosphate Oxidoreductase (Deaminating) (EC 1.7.1.7), encoded by GMPR2 or GMPR.
- H2O + Hydrogen Ion + Adenosine → Ammonia + Inosine in the cytosol. Adenosine Deaminase (EC 3.5.4.4), encoded by ADA. KEGG R01560; MetaNetX MNXR95432.
- Phosphate + Inosine ⇌ Hypoxanthine + Ribose 1-phosphate in the cytosol. Purine-Nucleoside Phosphorylase (Inosine) (EC 2.4.2.1, 2.4.2.15), encoded by PNP. KEGG R01863; MetaNetX MNXR103347.
- H2O + Hydrogen Ion + Adenine → Ammonia + Hypoxanthine in the cytosol. HMR_9797, no gene assigned.
- H2O + NAD + Xanthine → Hydrogen Ion + NADH + Uric acid in the cytosol. Xanthine:NAD+ Oxidoreductase (EC 1.17.1.4), encoded by XDH. MetaNetX MNXR5348.
- H2O + Oxygen + Uric acid ⇌ Hydrogen peroxide + 5-Hydroxyisourate in the cytosol. Urate:Oxygen Oxidoreductase (EC 1.7.3.3), no gene assigned. KEGG R02106.
- H2O + 5-Hydroxyisourate ⇌ CO2 + Allantoin in the cytosol. RE3352C, no gene assigned. MetaNetX MNXR93881.
- ADP [cytosol] + ATP [compartment x] ⇌ ATP [cytosol] + ADP [compartment x]. Utilized Transport (EC 2.7.4.6), no gene assigned. KEGG R00124; MetaNetX MNXR96123.
- Phosphate + Deoxyadenosine ⇌ Deoxyribose 1-phosphate + Adenine in the cytosol. Purine-Nucleoside Phosphorylase (Deoxyadenosine) (EC 2.4.2.1), encoded by PNP. KEGG R02557; MetaNetX MNXR103344.
- H2O + AMP → Phosphate + Adenosine in the compartment l. "5'-Nucleotidase (AMP), Lysosomal" (EC 3.1.3.5), encoded by ACP2 or ACP3 or ACP6 or ACP5. KEGG R00183; MetaNetX MNXR102037.
- H2O + AMP → Phosphate + Adenosine in the mitochondrion. Adenosine 5-Monophosphate Phosphohydrolase (EC 3.1.3.5), encoded by NT5C2 or NT5C1A or NT5C3A or NT5C or NT5E or NT5C1B or NT5M or NT5C1B-RDH14. KEGG R00183; MetaNetX MNXR102037.
- Ammonia + NADP + Inosinic acid ⇌ 2 Hydrogen Ion + NADPH + Guanosine monophosphate in the cytosol. NADH:Guanosine-5-Phosphate Oxidoreductase (Deaminating) (EC 1.7.1.7), encoded by GMPR2 or GMPR.
- H2O + Hydrogen Ion + Adenosine → Ammonia + Inosine in the cytosol. Adenosine Deaminase (EC 3.5.4.4), encoded by ADA. KEGG R01560; MetaNetX MNXR95432.
- Phosphate + Inosine ⇌ Hypoxanthine + Ribose 1-phosphate in the cytosol. Purine-Nucleoside Phosphorylase (Inosine) (EC 2.4.2.1, 2.4.2.15), encoded by PNP. KEGG R01863; MetaNetX MNXR103347.
- H2O + Hydrogen Ion + Guanine → Ammonia + Xanthine in the cytosol. Guanine Deaminase (EC 3.5.4.3), encoded by GDA. KEGG R01676; MetaNetX MNXR100464.
- H2O + NAD + Xanthine → Hydrogen Ion + NADH + Uric acid in the cytosol. Xanthine:NAD+ Oxidoreductase (EC 1.17.1.4), encoded by XDH. MetaNetX MNXR5348.
- Hydrogen peroxide + Uric acid ⇌ 2 Hydrogen Ion + Urea + Alloxan in the cytosol. Peroxidase (EC 1.11.1.7), encoded by TPO or PRDX6.
- H2O + Hydrogen Ion + Adenine → Ammonia + Hypoxanthine in the cytosol. HMR_9797, no gene assigned.
- H2O + Oxygen + Xanthine → Hydrogen peroxide + Uric acid in the cytosol. Xanthine:Oxygen Oxidoreductase (EC 1.17.3.2), encoded by XDH. MetaNetX MNXR5352.
- ATP [cytosol] + AMP [compartment x] ⇌ AMP [cytosol] + ATP [compartment x]. Mitochondrial Carrier (Mc) Tcdb:2.A.29.20.1, encoded by SLC25A17. MetaNetX MNXR96124.
- ATP [cytosol] + Phosphate [mitochondrion] → Phosphate [cytosol] + ATP [mitochondrion]. Facilitated Diffusion, no gene assigned. MetaNetX MNXR105401.
- ATP [cytosol] + ADP [compartment l] → ADP [cytosol] + ATP [compartment l]. Postulated Transport Reaction, no gene assigned.
- H2O + AMP → Phosphate + Adenosine in the compartment l. "5'-Nucleotidase (AMP), Lysosomal" (EC 3.1.3.5), encoded by ACP2 or ACP3 or ACP6 or ACP5. KEGG R00183; MetaNetX MNXR102037.
- H2O + ADP → Hydrogen Ion + Phosphate + AMP in the cytosol. ATP Pyrophosphohydrolase (EC 3.6.1.5), encoded by ENTPD1 or ENTPD3 or ENTPD8.
- Ammonia + NADP + Inosinic acid ⇌ 2 Hydrogen Ion + NADPH + Guanosine monophosphate in the cytosol. NADH:Guanosine-5-Phosphate Oxidoreductase (Deaminating) (EC 1.7.1.7), encoded by GMPR2 or GMPR.
- AMP + Pyrophosphate ⇌ Adenine + Phosphoribosyl pyrophosphate in the extracellular space. AMP:Pyrophosphate Phosphoribosyltransferase (EC 2.4.2.7, 2.4.2.8), encoded by HPRT1 and APRT. KEGG R00190; MetaNetX MNXR95482.
- ATP [cytosol] + AMP [compartment x] ⇌ AMP [cytosol] + ATP [compartment x]. Mitochondrial Carrier (Mc) Tcdb:2.A.29.20.1, encoded by SLC25A17. MetaNetX MNXR96124.
- ADP [cytosol] + ATP [compartment x] ⇌ ATP [cytosol] + ADP [compartment x]. Utilized Transport (EC 2.7.4.6), no gene assigned. KEGG R00124; MetaNetX MNXR96123.
- Phosphate + Guanosine ⇌ Guanine + Ribose 1-phosphate in the cytosol. Purine-Nucleoside Phosphorylase (Guanosine) (EC 2.4.2.1, 2.4.2.15), encoded by PNP. KEGG R02147; MetaNetX MNXR103345.
- Phosphate + Inosine ⇌ Hypoxanthine + Ribose 1-phosphate in the cytosol. Purine-Nucleoside Phosphorylase (Inosine) (EC 2.4.2.1, 2.4.2.15), encoded by PNP. KEGG R01863; MetaNetX MNXR103347.
- Hydrogen Ion + H2O + Adenosine → Ammonia + Inosine in the extracellular space. "Adenosine Deaminase, Extracellular" (EC 3.5.4.4), encoded by ADA. KEGG R01560; MetaNetX MNXR95432.
- H2O + AMP → Phosphate + Adenosine in the compartment l. "5'-Nucleotidase (AMP), Lysosomal" (EC 3.1.3.5), encoded by ACP2 or ACP3 or ACP6 or ACP5. KEGG R00183; MetaNetX MNXR102037.
- Oxygen + H2O + Hypoxanthine → Hydrogen peroxide + Xanthine in the compartment x. Xanthine Oxidase (EC 1.17.3.2), encoded by XDH. KEGG R01769; MetaNetX MNXR105229.
- NAD + H2O + Xanthine → Hydrogen Ion + NADH + Uric acid in the compartment x. "Xanthine Dehydrogenase, Peroxisomal" (EC 1.17.1.4), encoded by XDH. KEGG R02103; MetaNetX MNXR105225.
- Oxygen + H2O + Xanthine → Hydrogen peroxide + Uric acid in the compartment x. "Xanthine Oxidase, Peroxisomal" (EC 1.17.3.2), encoded by XDH. KEGG R02107; MetaNetX MNXR105228.
- H2O + ADP → Hydrogen Ion + Phosphate + AMP in the cytosol. ATP Pyrophosphohydrolase (EC 3.6.1.5), encoded by ENTPD1 or ENTPD3 or ENTPD8.
- H2O + Hydrogen Ion + Adenosine → Ammonia + Inosine in the cytosol. Adenosine Deaminase (EC 3.5.4.4), encoded by ADA. KEGG R01560; MetaNetX MNXR95432.
- Phosphate + Inosine ⇌ Hypoxanthine + Ribose 1-phosphate in the cytosol. Purine-Nucleoside Phosphorylase (Inosine) (EC 2.4.2.1, 2.4.2.15), encoded by PNP. KEGG R01863; MetaNetX MNXR103347.
- Phosphate + Deoxyinosine ⇌ Deoxyribose 1-phosphate + Hypoxanthine in the cytosol. Purine-Nucleoside Phosphorylase (Deoxyinosine) (EC 2.4.2.1, 2.4.2.4), encoded by PNP. KEGG R02748; MetaNetX MNXR103348.
- Phosphate + Deoxyadenosine ⇌ Deoxyribose 1-phosphate + Adenine in the cytosol. Purine-Nucleoside Phosphorylase (Deoxyadenosine) (EC 2.4.2.1), encoded by PNP. KEGG R02557; MetaNetX MNXR103344.
- Phosphate + Deoxyguanosine ⇌ Deoxyribose 1-phosphate + Guanine in the cytosol. Purine-Nucleoside Phosphorylase (Deoxyguanosine) (EC 2.4.2.1, 2.4.2.4), encoded by PNP. KEGG R01969; MetaNetX MNXR103346.
- H2O + Hydrogen Ion + Guanine → Ammonia + Xanthine in the cytosol. Guanine Deaminase (EC 3.5.4.3), encoded by GDA. KEGG R01676; MetaNetX MNXR100464.
- H2O + NAD + Xanthine → Hydrogen Ion + NADH + Uric acid in the cytosol. Xanthine:NAD+ Oxidoreductase (EC 1.17.1.4), encoded by XDH. MetaNetX MNXR5348.
- Ammonia + NADP + Inosinic acid ⇌ 2 Hydrogen Ion + NADPH + Guanosine monophosphate in the cytosol. NADH:Guanosine-5-Phosphate Oxidoreductase (Deaminating) (EC 1.7.1.7), encoded by GMPR2 or GMPR.
- H2O + Oxygen + Uric acid ⇌ Hydrogen peroxide + 5-Hydroxyisourate in the cytosol. Urate:Oxygen Oxidoreductase (EC 1.7.3.3), no gene assigned. KEGG R02106.
- H2O + 5-Hydroxyisourate ⇌ CO2 + Allantoin in the cytosol. RE3352C, no gene assigned. MetaNetX MNXR93881.
- H2O + Oxygen + Xanthine → Hydrogen peroxide + Uric acid in the cytosol. Xanthine:Oxygen Oxidoreductase (EC 1.17.3.2), encoded by XDH. MetaNetX MNXR5352.
- Phosphate + Guanosine ⇌ Guanine + Ribose 1-phosphate in the cytosol. Purine-Nucleoside Phosphorylase (Guanosine) (EC 2.4.2.1, 2.4.2.15), encoded by PNP. KEGG R02147; MetaNetX MNXR103345.
- H2O + AMP → Phosphate + Adenosine in the mitochondrion. Adenosine 5-Monophosphate Phosphohydrolase (EC 3.1.3.5), encoded by NT5C2 or NT5C1A or NT5C3A or NT5C or NT5E or NT5C1B or NT5M or NT5C1B-RDH14. KEGG R00183; MetaNetX MNXR102037.
- AMP + Pyrophosphate ⇌ Adenine + Phosphoribosyl pyrophosphate in the extracellular space. AMP:Pyrophosphate Phosphoribosyltransferase (EC 2.4.2.7, 2.4.2.8), encoded by HPRT1 and APRT. KEGG R00190; MetaNetX MNXR95482.
- H2O + Guanosine triphosphate → Hydrogen Ion + Pyrophosphate + Guanosine monophosphate in the cytosol. Guanosine 5-Triphosphate Pyrophosphohydrolase (EC 3.6.1.19), encoded by ITPA. MetaNetX MNXR3897.
- ATP [cytosol] + AMP [compartment x] ⇌ AMP [cytosol] + ATP [compartment x]. Mitochondrial Carrier (Mc) Tcdb:2.A.29.20.1, encoded by SLC25A17. MetaNetX MNXR96124.
- ADP [cytosol] + ATP [compartment x] ⇌ ATP [cytosol] + ADP [compartment x]. Utilized Transport (EC 2.7.4.6), no gene assigned. KEGG R00124; MetaNetX MNXR96123.
- H2O + Inosinic acid → Phosphate + Inosine in the cytosol. 5'-Nucleotidase (IMP) (EC 3.1.3.5, 3.1.3.99), encoded by NT5C2 or NT5C1B or NT5C1B or NT5C1A or NT5C3A or NT5E. KEGG R01126; MetaNetX MNXR102030.

Subsystem: Purine catabolism